Organism: Homo sapiens
Category: Metabolite Pathway / Metabolic

## Summary
A triglyceride (TG, triacylglycerol, TAG, or triacylglyceride) is an ester derived from glycerol and three fatty acids. Triglycerides are the main constituents of body fat in humans and other animals, as well as vegetable fat. They are also present in the blood to enable the bidirectional transference of adipose fat and blood glucose from the liver, and are a major component of human skin oils. (Wikipedia) De novo biosynthesis of triglycerides is also known as the phosphatidic acid pathway, and it is mainly associated with the liver and adipose tissue. All membrane-localized enzymes are coloured dark green in the image. First, dihydroxyacetone phosphate (or glycerone phosphate) from glycolysis is used by the cytosolic enzyme glycerol-3-phosphate dehydrogenase [NAD(+)] to synthesize sn-glycerol 3-phosphate. Second, the mitochondrial outer membrane enzyme glycerol-3-phosphate acyltransferase esterifies an acyl-group to the sn-1 position of sn-glycerol 3-phosphate to form 1-acyl-sn-glycerol 3-phosphate (lysophosphatidic acid or LPA). The next three steps are localized to the endoplasmic reticulum membrane. The enzyme 1-acyl-sn-glycerol-3-phosphate acyltransferase converts LPA into phosphatidic acid (1,2-diacyl-sn-glycerol 3-phosphate) by esterifying an acyl-group to the sn-2 position of the glycerol backbone. Next, magnesium-dependent phosphatidate phosphatase catalyzes the conversion of phosphatidic acid into diacylglycerol. Last, the enzyme diacylglycerol O-acyltransferase synthesizes triacylglycerol from diacylglycerol and a fatty acyl-CoA.

## Steps
1. NADH + Dihydroxyacetone phosphate + Hydrogen Ion => NAD + Glycerol 3-phosphate; catalysed by Glycerol-3-phosphate dehydrogenase [NAD(+)], cytoplasmic (GPD1)
2. Anteisopentacosanoyl-CoA + Glycerol 3-phosphate => Coenzyme A + LPA(a-25:0/0:0); catalysed by Glycerol-3-phosphate acyltransferase 1, mitochondrial (GPAM)
3. LPA(a-25:0/0:0) + Lauroyl-CoA => Coenzyme A + PA(a-25:0/12:0); catalysed by 1-acyl-sn-glycerol-3-phosphate acyltransferase alpha (AGPAT1)
4. Water + PA(a-25:0/12:0) => Phosphate + DG(a-25:0/12:0/0:0); catalysed by Phosphatidate phosphatase LPIN1 (LPIN1)
5. Octanoyl-CoA + DG(a-25:0/12:0/0:0) => Coenzyme A + TG(a-25:0/12:0/8:0); catalysed by Diacylglycerol O-acyltransferase 1 (DGAT1)

## Linked pathways
Glycolysis via Dihydroxyacetone phosphate

## Proteins
Glycerol-3-phosphate acyltransferase 1, mitochondrial (GPAM, Q9HCL2); Glycerol-3-phosphate dehydrogenase [NAD(+)], cytoplasmic (GPD1, P21695); 1-acyl-sn-glycerol-3-phosphate acyltransferase alpha (AGPAT1, Q99943); Diacylglycerol O-acyltransferase 1 (DGAT1, O75907); Phosphatidate phosphatase LPIN1 (LPIN1, Q14693)

## Metabolites
Anteisopentacosanoyl-CoA; Coenzyme A; DG(a-25:0/12:0/0:0); Dihydroxyacetone phosphate; Glycerol 3-phosphate; Hydrogen Ion; LPA(a-25:0/0:0); Lauroyl-CoA; NAD; NADH; Octanoyl-CoA; PA(a-25:0/12:0); Phosphate; TG(a-25:0/12:0/8:0); Water

## References
PMID 18238778, PMID 21873652, PMID 16214399, PMID 8944226, PMID 24549054, PMID 7772607, PMID 14702039, PMID 17974005

Pathway: De Novo Triacylglycerol Biosynthesis TG(a-25:0/12:0/8:0) (SMP0038776, PW039680)